Oxidative Phosphorylation in an organism or community that the file does not name
Subsystem of SRR9222120.asm1 (Gibbons-Lab/2021_microbiome_course_data), a genome-scale metabolic model of an organism or community that the file does not name. It holds 20 reactions and 23 genes.
The model file names no subsystems; reactions are grouped by the subsystem or pathway that their identifiers have in BiGG, VMH, KEGG or MetaCyc, so a group may be only a fragment of its pathway.

1. ATP synthase (four protons for one ATP) (periplasm) (ATPS4rpp), EC 3.6.3.14
   ADP [cytosol] + 4 H+ [periplasm] + Phosphate [cytosol] ⇌ ATP [cytosol] + H2O [cytosol] + 3 H+ [cytosol]
   Genes: (k141_136_55 and k141_136_56) or (k141_136_55 and k141_136_56 and k141_136_57)

2. Calcium transport via ABC system (CA2abc), EC 3.6.3.8
   ATP [cytosol] + Calcium [extracellular space] + H2O [cytosol] → ADP [cytosol] + Calcium [cytosol] + H+ [cytosol] + Phosphate [cytosol]
   Genes: k141_12_6 or k141_138_120

3. NADH dehydrogenase (ubiquinone-8 & 3 protons) (periplasm) (NADH16pp), EC 1.6.5.3
   4 H+ [cytosol] + NADH [cytosol] + Ubiquinone-8 [cytosol] → 3 H+ [periplasm] + NAD+ [cytosol] + Ubiquinol-8 [cytosol]
   Genes: k141_101_105

4. NADH dehydrogenase (ubiquinone-8 ) (NADH5)
   H+ + NADH + Ubiquinone-8 → NAD+ + Ubiquinol-8  (cytosol)
   Genes: k141_101_105 or k141_146_43 or k141_3_216 or (k141_101_105 and k141_13_82)

5. NAD transhydrogenase (NADTRHD), EC 1.6.1.1, 1.6.1.2, 1.6.1.3
   NAD+ + NADPH → NADH + NADP+  (cytosol)
   Genes: k141_13_82 or k141_14_1

6. Polyphosphate kinase (PPK)
   ATP + Phosphate → ADP + Diphosphate  (cytosol)
   Genes: k141_160_33

7. Polyphosphate kinase (PPK2)
   ATP + Diphosphate → ADP + Inorganic triphosphate  (cytosol)
   Genes: k141_160_33

8. Quinol monooxygenase (Ubiquinol-8) (QMO2)
   2 O2 + Ubiquinol-8 → 2 H+ + 2 Superoxide anion + Ubiquinone-8  (cytosol)

9. NAD(P) transhydrogenase (periplasm) (THD2pp), EC 1.6.1.1
   2 H+ [periplasm] + NADH [cytosol] + NADP+ [cytosol] → 2 H+ [cytosol] + NAD+ [cytosol] + NADPH [cytosol]
   Genes: k141_14_1

10. Thioredoxin reductase (NADPH) (TRDR), EC 1.6.4.5, 1.8.1.9
   H+ + NADPH + Oxidized thioredoxin → NADP+ + Reduced thioredoxin  (cytosol)
   Genes: k141_130_20 or k141_32_79 or k141_36_9 or k141_3_209 or k141_65_154 or (k141_14_1 and k141_3_209) or (k141_36_9 and k141_65_154) or (k141_3_209 and k141_65_154) or (k141_159_14 and k141_3_209 and k141_65_154)

11. Cytochrome oxidase bd (menaquinol-8: 2 protons) (periplasm) (CYTBD2pp)
   2 H+ [cytosol] + Menaquinol 8 [cytosol] + 0.5 O2 [cytosol] → H2O [cytosol] + 2 H+ [periplasm] + Menaquinone 8 [cytosol]
   Genes: k141_13_93 and k141_13_94

12. NADH dehydrogenase (menaquinone-8 & 0 protons) (NADH10)
   H+ + Menaquinone 8 + NADH → Menaquinol 8 + NAD+  (cytosol)
   Genes: k141_101_105 or k141_3_216 or (k141_101_104 and k141_101_105) or (k141_101_105 and k141_13_82)

13. Nitrate reductase (Menaquinol-8) (NO3R2)
   2 H+ [cytosol] + Menaquinol 8 [cytosol] + Nitrate [cytosol] → H2O [cytosol] + 2 H+ [extracellular space] + Menaquinone 8 [cytosol] + Nitrite [cytosol]
   Genes: k141_13_84

14. NADH dehydrogenase (menaquinone-8 & 3 protons) (periplasm) (NADH17pp), EC 1.6.5.3
   4 H+ [cytosol] + Menaquinone 8 [cytosol] + NADH [cytosol] → 3 H+ [periplasm] + Menaquinol 8 [cytosol] + NAD+ [cytosol]
   Genes: k141_101_105

15. NADPH Quinone Reductase (Menaquinone-8) (NADPHQR3)
   H+ + Menaquinone 8 + NADPH → Menaquinol 8 + NADP+  (cytosol)
   Genes: k141_101_104

16. Nitrite Reductase (NADH) (NTRIR2x), EC 1.7.1.15, 1.7.1.4
   5 H+ + 3 NADH + Nitrite → 2 H2O + 3 NAD+ + Ammonium  (cytosol)
   Genes: k141_160_9 or k141_73_27

17. NADH dehydrogenase (demethylmenaquinone-8 & 3 protons) (periplasm) (NADH18pp), EC 1.6.5.3
   2-Demethylmenaquinone 8 [cytosol] + 4 H+ [cytosol] + NADH [cytosol] → 2-Demethylmenaquinol 8 [cytosol] + 3 H+ [periplasm] + NAD+ [cytosol]
   Genes: k141_101_105

18. Tetrathionate Dehydrogenase Demethylmenaquinol 8 periplasm (TETDHpp2)
   2-Demethylmenaquinol 8 [cytosol] + Tetrathionate [periplasm] → 2-Demethylmenaquinone 8 [cytosol] + 2 H+ [periplasm] + 2 Thiosulfate [periplasm]

19. NADH dehydrogenase (demethylmenaquinone-8 & 0 protons) (NADH9)
   2-Demethylmenaquinone 8 + H+ + NADH → 2-Demethylmenaquinol 8 + NAD+  (cytosol)
   Genes: k141_101_105 or k141_3_216 or (k141_101_104 and k141_101_105) or (k141_101_105 and k141_13_82)

20. Thiosulfate Dehydrogenase Demethylmenaquinol 8  periplasm (TSULDHpp2)
   2-Demethylmenaquinol 8 [cytosol] + 2 H+ [periplasm] + Thiosulfate [periplasm] → 2-Demethylmenaquinone 8 [cytosol] + Hydrogen sulfide [periplasm] + 2 H+ [cytosol] + Sulfite [periplasm]